One subsystem of AGORA2 Streptococcus pneumoniae GA62681, a genome-scale metabolic model of Streptococcus pneumoniae GA62681, version 2.01: 7 reactions and 2 genes.

1. Ferrochelatase, Cytosol
   Fe2+ + Protoporphyrin -> 2 H+ + Protoheme  (cytosol)
   Genes: CN36_RS07945
   MetaNetX MNXR70157

2. glutamate-1-semialdehyde aminotransferase, EC 5.4.3.8
   L-Glutamate 1-semialdehyde <-> 5-Amino-4-oxopentanoate  (cytosol)
   MetaNetX MNXR2422

3. Porphobilinogen Synthase, EC 4.2.1.24
   2 5-Amino-4-oxopentanoate -> 2 H2O + H+ + Porphobilinogen  (cytosol)
   Rhea 24067; KEGG R00036; MetaNetX MNXR103095

4. Hydroxymethylbilane Synthase, EC 2.5.1.61, 4.3.1.8
   H2O + 4 Porphobilinogen -> Hydroxymethylbilane + 4 Ammonium  (cytosol)
   Rhea 13188; KEGG R00084; MetaNetX MNXR100658

5. Uroporphyrinogen-Iii Synthase, EC 4.2.1.75
   Hydroxymethylbilane -> H2O + Uroporphyrinogen III  (cytosol)
   KEGG R03165; MetaNetX MNXR105139

6. Uroporphyrinogen Decarboxylase (Uroporphyrinogen Iii), EC 4.1.1.37
   4 H+ + Uroporphyrinogen III -> 4 CO2 + Coproporphyrinogen III  (cytosol)
   KEGG R03197; MetaNetX MNXR105140

7. Coproporphyrinogen Oxidase (O2 Required), EC 1.3.3.3
   Coproporphyrinogen III + 2 H+ + O2 -> 2 CO2 + 2 H2O + Protoporphyrinogen IX  (cytosol)
   Genes: CN36_RS09645
   Rhea 18260; KEGG R03220; MetaNetX MNXR96880

Subsystem: Heme synthesis